One subsystem of AGORA2 Parabacteroides merdae CL03T12C32, a genome-scale metabolic model of Parabacteroides merdae CL03T12C32, version 2.01: 18 reactions and 21 genes.
Reactions are grouped by the subsystem they have in other AGORA2 strains.

- L-aspartate + H2O + O2 → Hydrogen peroxide + Ammonium + Oxaloacetate in the cytoplasm. L-aspartate oxidase (EC 1.4.3.16), encoded by WP_005645204.1 or HMPREF1060_RS09650.
- L-aspartate + NAD+ → 2 H+ + Iminoaspartate + NADH in the cytoplasm. L-aspartate oxidase (EC 1.4.3.16), encoded by HMPREF1060_RS00945.
- Dihydroxyacetone phosphate + Iminoaspartate → 2 H2O + phosphate + quinolinate(2-) in the cytoplasm. quinolinate synthase (EC 4.1.99.-), encoded by 999420.3.2004.peg.
- 2 H+ + 5-Phospho-alpha-D-ribose 1-diphosphate + quinolinate(2-) → CO2 + Nicotinate D-ribonucleotide + Diphosphate in the cytoplasm. Nicotinate-Nucleotide Diphosphorylase (Carboxylating) (EC 2.4.2.19), encoded by 999420.3.2425.peg.
- ATP + H+ + Nicotinate D-ribonucleotide → Deamino-NAD+ + Diphosphate in the cytoplasm. Nicotinate-Nucleotide Adenylyltransferase (EC 2.7.7.1, 2.7.7.18), encoded by 999420.3.111_4.peg.
- ATP + Deamino-NAD+ + Ammonium → AMP + H+ + NAD+ + Diphosphate in the cytoplasm. NAD synthase (nh3) (EC 6.3.1.5, 6.3.5.1), encoded by 999420.3.1208.peg.
- ATP + Deamino-NAD+ + L-glutamine + H2O → AMP + L-glutamate + H+ + NAD+ + Diphosphate in the cytoplasm. NAD Synthase (Glutamine-Hydrolysing) (EC 6.3.5.1), encoded by HMPREF1060_RS05820 or WP_005644489.1.
- 5,6-Dimethylbenzimidazole + Nicotinate D-ribonucleotide → N1-(5-Phospho-alpha-D-ribosyl)-5,6-dimethylbenzimidazole + H+ + Nicotinate in the cytoplasm. Nicotinate-nucleotide dimethylbenzimidazole phosphoribosyltransferase (EC 2.4.2.21), encoded by WP_005645624.1 or HMPREF1060_RS10925.
- H+ + Nicotinate + alpha-D-Ribose 1-phosphate ⇌ Nicotinate D-ribonucleoside + phosphate in the cytoplasm. nucleotide phosphatase (EC 2.4.2.1), encoded by HMPREF1060_RS13125 or HMPREF1060_RS00920 or WP_005642316.1.
- ATP + Nicotinate D-ribonucleoside → ADP + H+ + Nicotinate D-ribonucleotide in the cytoplasm. Nicotinate D-Ribonucleoside Kinase (EC 2.7.1.173), no gene assigned.
- L-aspartate + Fumarate → H+ + Iminoaspartate + Succinate in the cytoplasm. L-aspartate oxidase (EC 1.4.3.16), no gene assigned.
- L-aspartate + O2 → Hydrogen peroxide + H+ + Iminoaspartate in the cytoplasm. L-aspartate oxidase (EC 1.4.3.16), encoded by 999420.3.2018.peg.
- L-aspartate + NADP+ → 2 H+ + Iminoaspartate + NADPH in the cytoplasm. L-aspartate:nad[c]P+ oxidoreductase (deaminating) (EC 1.4.1.21), encoded by HMPREF1060_RS00945.
- ATP + NAD+ → ADP + H+ + NADP+ in the cytoplasm. NAD Kinase (EC 2.7.1.23), encoded by HMPREF1060_RS00310 or WP_005642110.1.
- dTTP + NAD+ → dTDP + H+ + NADP+ in the cytoplasm. NAD kinase (dTTP) (EC 2.7.1.23), encoded by WP_005642110.1 or HMPREF1060_RS00310.
- ATP + H+ + NMN → NAD+ + Diphosphate in the cytoplasm. nicotinamide-nucleotide adenylyltransferase (EC 2.7.7.1, 2.7.7.18), encoded by WP_005644215.1 or DY317_RS11020 or HMPREF1060_RS00555.
- ADP + H+ + NMN → ATP + N-Ribosylnicotinamide in the cytoplasm. NMN phosphatase (EC 3.1.3.2), encoded by HMPREF1060_RS08820.
- phosphate + N-Ribosylnicotinamide ⇌ H+ + Nicotinamide + alpha-D-Ribose 1-phosphate in the cytoplasm. Purine-Nucleoside Phosphorylase (EC 2.4.2.-, 2.4.2.1), encoded by HMPREF1060_RS00920 or HMPREF1060_RS13125 or WP_005642316.1.

Subsystem: NAD metabolism